glycine betaine degradation I in an organism or community that the file does not name
Subsystem of bsubtilis (hollowjellyfish0405/GEM-Analysis-gapseq-AlphaGEM-Zebrafish), a genome-scale metabolic model of an organism or community that the file does not name. It holds 5 reactions and 4 genes.

1. L-serine ammonia-lyase, EC 4.3.1.17, 4.2.1.13
   L-Serine -> Pyruvate + NH3  (cytosol)
   Genes: sp_O34607_O34607 and sp_O34635_O34635 and sp_P37946_P37946

2. L-Serine hydro-lyase (deaminating), EC 4.3.1.17, 4.2.1.13
   L-Serine <-> H2O + Dehydroalanine  (cytosol)
   Genes: sp_O34607_O34607 and sp_O34635_O34635 and sp_P37946_P37946

3. 2-Aminoacrylate aminohydrolase, EC 4.3.1.17, 4.2.1.13
   H2O + Dehydroalanine -> Pyruvate + NH3  (cytosol)
   Genes: sp_O34607_O34607 and sp_O34635_O34635 and sp_P37946_P37946

4. 5,10-Methylenetetrahydrofolate:glycine hydroxymethyltransferase, EC 2.1.2.1
   H2O + Glycine + 5-10-Methylenetetrahydrofolate <-> L-Serine + Tetrahydrofolate  (cytosol)
   Genes: sp_P39148_P39148

5. 5,10-methylenetetrahydromethanopterin:glycine hydroxymethyltransferase, EC 2.1.2.1
   L-Serine + H4MPT -> H2O + Glycine + 5,10-Methylenetetrahydromethanopterin  (cytosol)
   Genes: sp_P39148_P39148 Closed in the default model.

Genes: sp_O34607_O34607, sp_O34635_O34635, sp_P37946_P37946, sp_P39148_P39148